One subsystem of Shewanella_SEED_model (YongNie-PKU/GSMM-models), a genome-scale metabolic model of an organism or community that the file does not name: 7 reactions and 4 genes.
The model file names no subsystems; reactions are grouped by the subsystem or pathway that their identifiers have in BiGG, VMH, KEGG or MetaCyc, so a group may be only a fragment of its pathway.

- L-2-Amino-6-oxopimelate => H2O + H+ + tetrahydrodipicolinate in the cytosol_0. rxn03012 (EC 3.5.99.-), encoded by unknown gene.
- CoA + N-Succinyl-L-2-amino-6-oxopimelate => H2O + Succinyl-CoA + tetrahydrodipicolinate in the cytosol_0. Succinyl CoA 2 3 4 5 tetrahydropyridine 2 6 dicarboxylate N succinyltransferase (EC 2.3.1.117), encoded by AAN54680.1 or AAN54680.1.
- H2O + N-Succinyl-L-2,6-diaminopimelate <=> Succinate + LL-2,6-Diaminopimelate in the cytosol_0. N-Succinyl-LL-2,6-diaminoheptanedioate amidohydrolase (EC 3.5.1.18), encoded by AAN55502.1.
- LL-2,6-Diaminopimelate <=> meso-2,6-Diaminopimelate in the cytosol_0. LL-2,6-Diaminoheptanedioate 2-epimerase (EC 5.1.1.7), encoded by AAN57277.1.
- H+ + meso-2,6-Diaminopimelate <=> CO2 + L-Lysine in the cytosol_0. meso 2 6 diaminoheptanedioate carboxy lyase L lysine forming (EC 4.1.1.20), encoded by AAN57278.1.
- UDP-N-acetylmuramoyl-L-alanyl-D-glutamate + meso-2,6-Diaminopimelate + ATP => ADP + UDP-N-acetylmuramoyl-L-alanyl-D-gamma-glutamyl-meso-2-6-diaminopimelate + Phosphate + H+ in the cytosol_0. UDP N acetylmuramoyl L alanyl D glutamate L meso 2 6 diaminoheptanedioate gamma ligase ADP forming (EC 6.3.2.13), encoded by unknown gene.
- UDP-N-acetylmuramoyl-L-alanyl-D-gamma-glutamyl-meso-2-6-diaminopimelate + ATP + Ala-Ala => ADP + UDP-N-acetylmuramoyl-L-alanyl-D-glutamyl-6-carboxy-L-lysyl-D-alanyl- D-alanine + Phosphate + H+ in the cytosol_0. UDP N acetylmuramoyl L alanyl D glutamyl meso 2 6 diaminoheptanedioate D alanyl D alanine ligaseADP forming (EC 6.3.2.10, 6.3.2.15), encoded by unknown gene.

Genes: AAN57277.1, AAN57278.1, AAN54680.1, AAN55502.1

Subsystem: Lysine biosynthesis